# Lipoic acid metabolism - Hyphomicrobium denitrificans 1NES1
KEGG pathway hdt00785
Organism: Hyphomicrobium denitrificans 1NES1 (Prokaryotes > Bacteria > Alphaproteobacteria > Hyphomicrobium)
The steps and any description are KEGG's general ones. This genome's genes are matched to them by orthology.
Only part of this genome's gene assignments is listed here.
Class: Metabolism > Metabolism of cofactors and vitamins

Pyruvate oxidation, pyruvate => acetyl-CoA (module M00307, complete in this genome):
1. Pyruvate + Thiamin diphosphate => 2-(alpha-Hydroxyethyl)thiamine diphosphate. Pyruvate + Thiamin diphosphate <=> 2-(alpha-Hydroxyethyl)thiamine diphosphate + CO2 (R00014, EC 1.2.4.1). Catalysed by pyruvate dehydrogenase E1 component: aceE (HYPDE_27978).
2. 2-(alpha-Hydroxyethyl)thiamine diphosphate + Enzyme N6-(lipoyl)lysine <=> [Dihydrolipoyllysine-residue acetyltransferase] S-acetyldihydrolipoyllysine + Thiamin diphosphate (R03270, EC 1.2.4.1). Catalysed by pyruvate dehydrogenase E1 component: aceE.
3. [Dihydrolipoyllysine-residue acetyltransferase] S-acetyldihydrolipoyllysine => Acetyl-CoA + Enzyme N6-(dihydrolipoyl)lysine. Acetyl-CoA + Enzyme N6-(dihydrolipoyl)lysine <=> CoA + [Dihydrolipoyllysine-residue acetyltransferase] S-acetyldihydrolipoyllysine (R02569, EC 2.3.1.12). Catalysed by pyruvate dehydrogenase E2 component (dihydrolipoyllysine-residue acetyltransferase): HYPDE_27983.
Alternative to steps 1-3: Pyruvate => Acetyl-CoA. Pyruvate + CoA + NAD+ <=> Acetyl-CoA + CO2 + NADH + H+ (R00209, EC 1.2.1.104). Catalysed by pyruvate dehydrogenase E1 component: aceE; dihydrolipoyl dehydrogenase: HYPDE_27988, HYPDE_39463; pyruvate dehydrogenase E2 component (dihydrolipoyllysine-residue acetyltransferase): HYPDE_27983.
4. Enzyme N6-(dihydrolipoyl)lysine <=> Enzyme N6-(lipoyl)lysine. Enzyme N6-(dihydrolipoyl)lysine + NAD+ <=> Enzyme N6-(lipoyl)lysine + NADH + H+ (R07618, EC 1.8.1.4). Catalysed by dihydrolipoyl dehydrogenase: HYPDE_27988, HYPDE_39463.

Lipoic acid biosynthesis, plants and bacteria, octanoyl-ACP => dihydrolipoyl-E2/H (module M00881, complete in this genome):
1. Octanoyl-[acp] => [Lipoyl-carrier protein E2]-N6-octanoyl-L-lysine. Octanoyl-[acp] + Lipoyl-carrier protein E2 <=> [Lipoyl-carrier protein E2]-N6-octanoyl-L-lysine + Acyl-carrier protein (R12427, EC 2.3.1.181). Catalysed by lipoyl(octanoyl) transferase: HYPDE_34108.
2. [Lipoyl-carrier protein E2]-N6-octanoyl-L-lysine => Enzyme N6-(dihydrolipoyl)lysine. [Lipoyl-carrier protein E2]-N6-octanoyl-L-lysine + [Fe-S] cluster scaffold protein carrying a [4Fe-4S]2+ cluster + 2 S-Adenosyl-L-methionine + 2 Reduced [2Fe-2S] ferredoxin + 8 H+ <=> Enzyme N6-(dihydrolipoyl)lysine + [Fe-S] cluster scaffold protein + 2 Hydrogen sulfide + 4 Fe2+ + 2 L-Methionine + 2 5'-Deoxyadenosine + 2 Oxidized [2Fe-2S] ferredoxin (R12423, EC 2.8.1.8). Catalysed by lipoyl synthase: HYPDE_36978.
3. From the substrate of step 1: Octanoyl-[acp] => [Glycine cleavage system H]-N6-octanoyl-L-lysine. Octanoyl-[acp] + Glycine cleavage system H <=> [Glycine cleavage system H]-N6-octanoyl-L-lysine + Acyl-carrier protein (R12428, EC 2.3.1.181). Catalysed by lipoyl(octanoyl) transferase: HYPDE_34108.
4. [Glycine cleavage system H]-N6-octanoyl-L-lysine => Dihydrolipoylprotein. [Glycine cleavage system H]-N6-octanoyl-L-lysine + [Fe-S] cluster scaffold protein carrying a [4Fe-4S]2+ cluster + 2 S-Adenosyl-L-methionine + 2 Reduced [2Fe-2S] ferredoxin + 8 H+ <=> Dihydrolipoylprotein + [Fe-S] cluster scaffold protein + 2 Hydrogen sulfide + 4 Fe2+ + 2 L-Methionine + 2 5'-Deoxyadenosine + 2 Oxidized [2Fe-2S] ferredoxin (R12424, EC 2.8.1.8). Catalysed by lipoyl synthase: HYPDE_36978.

Glycine cleavage system (module M00621, complete in this genome):
1. Glycine + Lipoylprotein <=> [Protein]-S8-aminomethyldihydrolipoyllysine + CO2 (R03425, EC 1.4.4.2). Catalysed by glycine cleavage system P protein (glycine dehydrogenase): HYPDE_38283.
2. [Protein]-S8-aminomethyldihydrolipoyllysine + Tetrahydrofolate <=> Dihydrolipoylprotein + 5,10-Methylenetetrahydrofolate + Ammonia (R04125, EC 2.1.2.10). Catalysed by glycine cleavage system T protein (aminomethyltransferase): HYPDE_22978, HYPDE_25263, HYPDE_38273.
3. Dihydrolipoylprotein <=> Lipoylprotein. Dihydrolipoylprotein + NAD+ <=> Lipoylprotein + NADH + H+ (R03815, EC 1.8.1.4). Catalysed by dihydrolipoyl dehydrogenase: HYPDE_27988, HYPDE_39463.
4. From the substrate of step 2: Glycine + Tetrahydrofolate => Ammonia + 5,10-Methylenetetrahydrofolate. Glycine + Tetrahydrofolate + NAD+ <=> 5,10-Methylenetetrahydrofolate + Ammonia + CO2 + NADH + H+ (R01221, EC 1.4.1.27). Catalysed by glycine cleavage system P protein (glycine dehydrogenase): HYPDE_38283; dihydrolipoyl dehydrogenase: HYPDE_27988, HYPDE_39463; glycine cleavage system T protein (aminomethyltransferase): HYPDE_22978, HYPDE_25263, HYPDE_38273; glycine cleavage system H protein: HYPDE_38278.

Further reactions:
2-Oxoglutarate + Thiamin diphosphate => 3-Carboxy-1-hydroxypropyl-ThPP. 2-Oxoglutarate + Thiamin diphosphate <=> 3-Carboxy-1-hydroxypropyl-ThPP + CO2 (R00621, EC 1.2.4.2). Catalysed by 2-oxoglutarate dehydrogenase E1 component: sucA (HYPDE_39473).
3-Carboxy-1-hydroxypropyl-ThPP + Enzyme N6-(lipoyl)lysine <=> [Dihydrolipoyllysine-residue succinyltransferase] S-succinyldihydrolipoyllysine + Thiamin diphosphate (R03316, EC 1.2.4.2). Catalysed by 2-oxoglutarate dehydrogenase E1 component: sucA.
[Dihydrolipoyllysine-residue succinyltransferase] S-glutaryldihydrolipoyllysine => Enzyme N6-(dihydrolipoyl)lysine + Glutaryl-CoA. Glutaryl-CoA + Enzyme N6-(dihydrolipoyl)lysine <=> CoA + [Dihydrolipoyllysine-residue succinyltransferase] S-glutaryldihydrolipoyllysine (R02571, EC 2.3.1.61). Catalysed by 2-oxoglutarate dehydrogenase E2 component (dihydrolipoamide succinyltransferase): HYPDE_39468.
[Dihydrolipoyllysine-residue succinyltransferase] S-succinyldihydrolipoyllysine => Succinyl-CoA + Enzyme N6-(dihydrolipoyl)lysine. Succinyl-CoA + Enzyme N6-(dihydrolipoyl)lysine <=> CoA + [Dihydrolipoyllysine-residue succinyltransferase] S-succinyldihydrolipoyllysine (R02570, EC 2.3.1.61). Catalysed by 2-oxoglutarate dehydrogenase E2 component (dihydrolipoamide succinyltransferase): HYPDE_39468.

Modules complete in this genome:
Glycine cleavage system (M00621)
Pyruvate oxidation, pyruvate => acetyl-CoA (M00307)
Lipoic acid biosynthesis, plants and bacteria, octanoyl-ACP => dihydrolipoyl-E2/H (M00881)
